Biosynthesis of secondary metabolites - Flammeovirga pectinis (part 2 of 2)
KEGG pathway fll01110
Organism: Flammeovirga pectinis (Prokaryotes > Bacteria > Bacteroidota > Flammeovirga)
Derived from the reference map by orthology, which does not show that the pathway is active here.
Only part of this genome's gene assignments is listed here.

Further reactions
- Chorismate <=> Prephenate (R01715, EC 5.4.99.5). Catalysed by chorismate mutase / prephenate dehydratase: pheA (EI427_10175).
- Prephenate <=> Phenylpyruvate. Prephenate <=> Phenylpyruvate + H2O + CO2 (R01373, EC 4.2.1.51). Catalysed by chorismate mutase / prephenate dehydratase: pheA.
- Phenylpyruvate <=> L-Phenylalanine. L-Phenylalanine + 2-Oxoglutarate <=> Phenylpyruvate + L-Glutamate (R00694, EC 2.6.1.1, 2.6.1.9). Catalysed by aspartate aminotransferase: EI427_20555; histidinol-phosphate aminotransferase: hisC.
- L-Arogenate <=> L-Phenylalanine. L-Arogenate <=> L-Phenylalanine + H2O + CO2 (R00691, EC 4.2.1.51). Catalysed by chorismate mutase / prephenate dehydratase: pheA.
- O-Acetyl-L-serine + Hydrogen sulfide <=> L-Cysteine. O-Acetyl-L-serine + Hydrogen sulfide <=> L-Cysteine + Acetate (R00897, EC 2.5.1.47). Catalysed by cysteine synthase: cysK (EI427_23120).
- L-Histidine => Hercynine. L-Histidine + 3 S-Adenosyl-L-methionine + H+ <=> Hercynine + 3 S-Adenosyl-L-homocysteine (R01169, EC 2.1.1.44). Catalysed by L-histidine Nalpha-methyltransferase: egtD (EI427_19140).
- Acyl-carrier protein + Malonyl-CoA <=> Malonyl-[acyl-carrier protein]. Malonyl-CoA + Acyl-carrier protein <=> CoA + Malonyl-[acyl-carrier protein] (R01626, EC 2.3.1.39). Catalysed by [acyl-carrier-protein] S-malonyltransferase: fabD (EI427_14990).
- Acetyl-CoA <=> Malonyl-CoA. ATP + Acetyl-CoA + HCO3- <=> ADP + Orthophosphate + Malonyl-CoA (R00742, EC 6.4.1.2). Catalysed by acetyl-CoA carboxylase, biotin carboxylase subunit: accC (EI427_07020), accC (EI427_12235); acetyl-CoA carboxylase carboxyl transferase subunit beta: EI427_02515; acetyl-CoA carboxylase biotin carboxyl carrier protein: accB (EI427_07015).
- Acetaldehyde <=> Acetate. Acetaldehyde + NAD+ + H2O <=> Acetate + NADH + H+ (R00710, EC 1.2.1.3). Catalysed by aldehyde dehydrogenase (NAD+): EI427_18685.
- Acetate <=> Acetyl-CoA. ATP + Acetate + CoA <=> AMP + Diphosphate + Acetyl-CoA (R00235, EC 6.2.1.1). Catalysed by acetyl-CoA synthetase: acs (EI427_09155).
- cis-beta-D-Glucosyl-2-hydroxycinnamate <=> cis-2-Hydroxycinnamate. cis-beta-D-Glucosyl-2-hydroxycinnamate + H2O <=> cis-2-Hydroxycinnamate + D-Glucose (R04998, EC 3.2.1.21). Catalysed by beta-glucosidase: EI427_10895, EI427_25505.
- Malonyl-CoA <=> Dodecanoyl-[acyl-carrier protein]. Malonyl-CoA + Acetyl-CoA <=> Dodecanoyl-[acyl-carrier protein] (R11671). Catalysed by 3-oxoacyl-[acyl-carrier protein] reductase: fabG (EI427_01130); [acyl-carrier-protein] S-malonyltransferase: fabD.
- L-Aspartate <=> Oxaloacetate. L-Aspartate + 2-Oxoglutarate <=> Oxaloacetate + L-Glutamate (R00355, EC 2.6.1.1). Catalysed by aspartate aminotransferase: EI427_20555.
- Oxaloacetate <=> Phosphoenolpyruvate. ATP + Oxaloacetate <=> ADP + Phosphoenolpyruvate + CO2 (R00341, EC 4.1.1.49). Catalysed by phosphoenolpyruvate carboxykinase (ATP): pckA (EI427_03210).
- Pyruvate <=> Phosphoenolpyruvate. ATP + Pyruvate <=> ADP + Phosphoenolpyruvate (R00200, EC 2.7.1.40). Catalysed by pyruvate kinase: pyk (EI427_07070).
- Pyruvate <=> Acetyl-CoA. Pyruvate + CoA + NAD+ <=> Acetyl-CoA + CO2 + NADH + H+ (R00209, EC 1.2.1.104). Catalysed by pyruvate dehydrogenase E1 component subunit alpha: pdhA (EI427_19335); dihydrolipoyl dehydrogenase: lpdA; pyruvate dehydrogenase E2 component (dihydrolipoyllysine-residue acetyltransferase): EI427_12295.
- L-Tyrosine <=> 3-(4-Hydroxyphenyl)pyruvate. L-Tyrosine + 2-Oxoglutarate <=> 3-(4-Hydroxyphenyl)pyruvate + L-Glutamate (R00734, EC 2.6.1.1, 2.6.1.9). Catalysed by aspartate aminotransferase: EI427_20555; histidinol-phosphate aminotransferase: hisC.
- L-Tyrosine <=> Tyramine. L-Tyrosine <=> Tyramine + CO2 (R00736, EC 4.1.1.25). Catalysed by tyrosine decarboxylase / aspartate 1-decarboxylase: EI427_21825.
- Dimethylallyl diphosphate <=> tRNA containing 6-isopentenyladenosine. Dimethylallyl diphosphate + tRNA adenine <=> Diphosphate + tRNA containing 6-isopentenyladenosine (R01122, EC 2.5.1.75). Catalysed by tRNA dimethylallyltransferase: miaA (EI427_06695), miaA (EI427_13320).
- L-Valine <=> 3-Methyl-2-oxobutanoic acid. L-Valine + H2O + NAD+ <=> 3-Methyl-2-oxobutanoic acid + Ammonia + NADH + H+ (R01434, EC 1.4.1.9). Catalysed by leucine dehydrogenase: EI427_14655.
- L-Isoleucine <=> (S)-3-Methyl-2-oxopentanoic acid. L-Isoleucine + NAD+ + H2O <=> (S)-3-Methyl-2-oxopentanoic acid + Ammonia + NADH + H+ (R02196, EC 1.4.1.9). Catalysed by leucine dehydrogenase: EI427_14655.
- 2-Oxoglutarate <=> Succinyl-CoA. 2-Oxoglutarate + CoA + NAD+ <=> Succinyl-CoA + CO2 + NADH + H+ (R08549, EC 1.2.1.105). Catalysed by dihydrolipoyl dehydrogenase: lpdA; 2-oxoglutarate dehydrogenase E2 component (dihydrolipoamide succinyltransferase): EI427_00520, odhB (EI427_09125).
- L-Glutamate <=> L-Glutamyl 5-phosphate. ATP + L-Glutamate <=> ADP + L-Glutamyl 5-phosphate (R00239, EC 2.7.2.11). Catalysed by glutamate 5-kinase: proB (EI427_24465).
- N-Acetyl-L-glutamate <=> N-Acetyl-L-glutamate 5-phosphate. ATP + N-Acetyl-L-glutamate <=> ADP + N-Acetyl-L-glutamate 5-phosphate (R02649, EC 2.7.2.8). Catalysed by acetylglutamate kinase: argB (EI427_03080).
- Uroporphyrinogen I <=> Coproporphyrinogen I. Uroporphyrinogen I <=> Coproporphyrinogen I + 4 CO2 (R04972, EC 4.1.1.37). Catalysed by uroporphyrinogen decarboxylase: hemE.
- Coproporphyrinogen III <=> Coproporphyrin III. Coproporphyrinogen III + 3 Oxygen <=> Coproporphyrin III + 3 Hydrogen peroxide (R04178, EC 1.3.3.15). Catalysed by protoporphyrinogen/coproporphyrinogen III oxidase: hemG.
- Heme <=> Heme O. Heme + H2O + trans,trans-Farnesyl diphosphate <=> Heme O + Diphosphate (R07411, EC 2.5.1.141). Catalysed by heme o synthase: cyoE (EI427_08065).
- L-Serine <=> Pyruvate. L-Serine <=> Pyruvate + Ammonia (R00220, EC 4.3.1.17, 4.3.1.19). Catalysed by L-serine dehydratase: sdaAA (EI427_00085), sdaAB (EI427_07040); threonine dehydratase: ilvA (EI427_12505).
- 2-(2'-Methylthio)ethylmalic acid <=> 3-(2'-Methylthio)ethylmalic acid (R08620, EC 4.2.1.170). Catalysed by 3-isopropylmalate/(R)-2-methylmalate dehydratase large subunit: leuC.
- 2-Oxo-5-methylthiopentanoic acid <=> Homomethionine. 2-Oxo-5-methylthiopentanoic acid + L-Amino acid <=> Homomethionine + 2-Oxo acid (R08622, EC 2.6.1.-). Catalysed by branched-chain amino acid aminotransferase: ilvE.
- D-Glycerate <=> 2-Phospho-D-glycerate. D-Glycerate + ATP <=> 2-Phospho-D-glycerate + ADP (R08572, EC 2.7.1.165). Catalysed by glycerate 2-kinase: EI427_06765.
- Ammonia <=> L-Glutamine. L-Glutamine + H2O <=> L-Glutamate + Ammonia (R00256, EC 3.5.1.2, 6.3.5.5). Catalysed by glutaminase: EI427_02150; carbamoyl-phosphate synthase large subunit: EI427_10075.
- L-Proline <=> (S)-1-Pyrroline-5-carboxylate. L-Proline + NAD+ <=> (S)-1-Pyrroline-5-carboxylate + NADH + H+ (R01248, EC 1.5.1.2). Catalysed by pyrroline-5-carboxylate reductase: proC (EI427_19120).
- L-Proline <=> (S)-1-Pyrroline-5-carboxylate. L-Proline + NADP+ <=> (S)-1-Pyrroline-5-carboxylate + NADPH + H+ (R01251, EC 1.5.1.2). Catalysed by pyrroline-5-carboxylate reductase: proC.
- ATP + Glycerol <=> ADP + sn-Glycerol 3-phosphate (R00847, EC 2.7.1.30). Catalysed by glycerol kinase: glpK (EI427_00270).
- Links D-Glyceraldehyde and D-Glycerate. D-Glyceraldehyde + NAD+ + H2O <=> D-Glycerate + NADH + H+ (R01752, EC 1.2.1.3). Catalysed by aldehyde dehydrogenase (NAD+): EI427_18685.
- CDP-diacylglycerol <=> Phosphatidylserine. CDP-diacylglycerol + L-Serine <=> CMP + Phosphatidylserine (R01800, EC 2.7.8.8). Catalysed by CDP-diacylglycerol---serine O-phosphatidyltransferase: pssA (EI427_06930).
- Phosphatidylserine <=> Phosphatidylethanolamine. Phosphatidylserine <=> Phosphatidylethanolamine + CO2 (R02055, EC 4.1.1.65). Catalysed by phosphatidylserine decarboxylase: EI427_23720.
- L-Ornithine <=> L-Glutamate 5-semialdehyde. L-Ornithine + 2-Oxoglutarate <=> L-Glutamate 5-semialdehyde + L-Glutamate (R00667, EC 2.6.1.13). Catalysed by ornithine--oxo-acid transaminase: rocD (EI427_04470).
- 2-Polyprenyl-6-methoxy-1,4-benzoquinone <=> 2-Polyprenyl-3-methyl-6-methoxy-1,4-benzoquinone. 2-Polyprenyl-6-methoxy-1,4-benzoquinone + S-Adenosyl-L-methionine <=> 2-Polyprenyl-3-methyl-6-methoxy-1,4-benzoquinone + S-Adenosyl-L-homocysteine (R08774). Catalysed by demethylmenaquinone methyltransferase / 2-methoxy-6-polyprenyl-1,4-benzoquinol methylase: ubiE.
- D-Fructose 6-phosphate <=> D-Fructose 1,6-bisphosphate. ATP + D-Fructose 6-phosphate <=> ADP + D-Fructose 1,6-bisphosphate (R00756, EC 2.7.1.11). Catalysed by 6-phosphofructokinase 1: EI427_02455, pfkA (EI427_19125).
- D-Glyceraldehyde 3-phosphate <=> Glycerone phosphate (R01015, EC 5.3.1.1). Catalysed by triosephosphate isomerase (TIM): EI427_19595.
- D-Glyceraldehyde 3-phosphate <=> 3-Phospho-D-glyceroyl phosphate. D-Glyceraldehyde 3-phosphate + Orthophosphate + NAD+ <=> 3-Phospho-D-glyceroyl phosphate + NADH + H+ (R01061, EC 1.2.1.12). Catalysed by glyceraldehyde 3-phosphate dehydrogenase (phosphorylating): gap (EI427_08525).
- D-Glyceraldehyde 3-phosphate + D-Fructose 6-phosphate <=> D-Erythrose 4-phosphate + D-Xylulose 5-phosphate. D-Fructose 6-phosphate + D-Glyceraldehyde 3-phosphate <=> D-Erythrose 4-phosphate + D-Xylulose 5-phosphate (R01067, EC 2.2.1.1). Catalysed by transketolase: EI427_04270.
- D-Glyceraldehyde 3-phosphate + Sedoheptulose 7-phosphate <=> D-Xylulose 5-phosphate + D-Ribose 5-phosphate. Sedoheptulose 7-phosphate + D-Glyceraldehyde 3-phosphate <=> D-Ribose 5-phosphate + D-Xylulose 5-phosphate (R01641, EC 2.2.1.1). Catalysed by transketolase: EI427_04270.
- D-Ribose 5-phosphate <=> D-Ribulose 5-phosphate (R01056, EC 5.3.1.6). Catalysed by ribose 5-phosphate isomerase B: rpiB (EI427_14320).
- D-Glyceraldehyde 3-phosphate + Sedoheptulose 7-phosphate <=> D-Erythrose 4-phosphate + D-Fructose 6-phosphate. Sedoheptulose 7-phosphate + D-Glyceraldehyde 3-phosphate <=> D-Erythrose 4-phosphate + D-Fructose 6-phosphate (R08575, EC 2.2.1.2). Catalysed by transaldolase: EI427_01895.
- 2-Oxoadipate <=> Glutaryl-CoA. 2-Oxoadipate + CoA + NAD+ <=> Glutaryl-CoA + CO2 + NADH + H+ (R01933, EC 1.2.1.-). Catalysed by dihydrolipoyl dehydrogenase: lpdA; 2-oxoglutarate dehydrogenase E2 component (dihydrolipoamide succinyltransferase): EI427_00520, odhB.
- Indole <=> L-Tryptophan. L-Serine + Indole <=> L-Tryptophan + H2O (R00674, EC 4.2.1.20). Catalysed by tryptophan synthase alpha chain: EI427_00500; tryptophan synthase beta chain: trpB.
- S-Adenosyl-L-methionine <=> S-Adenosylmethioninamine. S-Adenosyl-L-methionine + H+ <=> S-Adenosylmethioninamine + CO2 (R00178, EC 4.1.1.50). Catalysed by S-adenosylmethionine decarboxylase: speD (EI427_05000).
- L-Arginine <=> Urea + L-Ornithine. L-Arginine + H2O <=> L-Ornithine + Urea (R00551, EC 3.5.3.1). Catalysed by arginase: rocF (EI427_09610).
- Agmatine <=> Putrescine. Agmatine + H2O <=> Putrescine + Urea (R01157, EC 3.5.3.11). Catalysed by agmatinase: EI427_13870.
- D-Glucose 1-phosphate <=> alpha-D-Glucose 6-phosphate (R00959, EC 5.4.2.2). Catalysed by phosphoglucomutase: EI427_04495.
- D-Glucono-1,5-lactone 6-phosphate <=> 6-Phospho-D-gluconate. D-Glucono-1,5-lactone 6-phosphate + H2O <=> 6-Phospho-D-gluconate (R02035, EC 3.1.1.31). Catalysed by 6-phosphogluconolactonase: EI427_03475.
- D-Glucose 1-phosphate <=> D-Glucose 6-phosphate (R08639, EC 5.4.2.2). Catalysed by phosphoglucomutase: EI427_04495.
- D-Glucose 6-phosphate <=> D-Glucose. ATP + D-Glucose <=> ADP + D-Glucose 6-phosphate (R00299, EC 2.7.1.2). Catalysed by glucokinase: EI427_05995, EI427_19920, EI427_19930.
- Starch <=> D-Glucose 1-phosphate. Starch + Orthophosphate <=> Amylose + D-Glucose 1-phosphate (R02111, EC 2.4.1.1). Catalysed by glycogen phosphorylase: glgP (EI427_13295); 4-alpha-glucanotransferase: EI427_08135; pullulanase: pulA (EI427_03050).
- Starch <=> Maltose + Dextrin. Starch <=> Dextrin + Maltose (R02112, EC 3.2.1.1). Catalysed by alpha-amylase: EI427_22520.
- Maltodextrin <=> Maltose. Maltodextrin + H2O <=> Maltose (R11262, EC 3.2.1.1). Catalysed by alpha-amylase: EI427_22520.
- L-Homoserine <=> O-Succinyl-L-homoserine. Succinyl-CoA + L-Homoserine <=> CoA + O-Succinyl-L-homoserine (R01777, EC 2.3.1.46). Catalysed by homoserine O-acetyltransferase/O-succinyltransferase: metX (EI427_10125).
- Succinate <=> Succinyl-CoA. ATP + Succinate + CoA <=> ADP + Orthophosphate + Succinyl-CoA (R00405, EC 6.2.1.5). Catalysed by succinyl-CoA synthetase alpha subunit: sucD (EI427_13530); succinyl-CoA synthetase beta subunit: EI427_07290.
- L-Threonine <=> 2-Oxobutanoate. L-Threonine <=> 2-Oxobutanoate + Ammonia (R00996, EC 4.3.1.19). Catalysed by threonine dehydratase: ilvA.
- Penicillin <=> 6-Aminopenicillanate. Penicillin + H2O <=> Carboxylate + 6-Aminopenicillanate (R02170, EC 3.5.1.11). Catalysed by penicillin G amidase: EI427_08015.
- Aminofructose 6-phosphate <=> Iminoerythrose 4-phosphate. Aminofructose 6-phosphate + D-Ribose 5-phosphate <=> Iminoerythrose 4-phosphate + Sedoheptulose 7-phosphate (R06590, EC 2.2.1.1). Catalysed by transketolase: EI427_04270.
- 4,4'-Diaponeurosporene <=> 4,4'-Diaponeurosporenic acid. 4,4'-Diaponeurosporene + 3 Reduced acceptor + 3 Oxygen <=> 4,4'-Diaponeurosporenic acid + 3 Acceptor + 4 H2O (R07654). Catalysed by diapolycopene oxygenase: crtI (EI427_04945).
- 4,4'-Diapolycopene <=> 4,4'-Diapolycopenedial. 4,4'-Diapolycopene + 4 Reduced acceptor + 4 Oxygen <=> 4,4'-Diapolycopenedial + 4 Acceptor + 6 H2O (R09671, EC 1.14.99.44). Catalysed by diapolycopene oxygenase: crtI.
- IMP <=> 1-(5'-Phosphoribosyl)-5-formamido-4-imidazolecarboxamide. IMP + H2O <=> 1-(5'-Phosphoribosyl)-5-formamido-4-imidazolecarboxamide (R01127, EC 3.5.4.10). Catalysed by phosphoribosylaminoimidazolecarboxamide formyltransferase / IMP cyclohydrolase: purH (EI427_18795).
- Xanthosine 5'-phosphate <=> Xanthine. Xanthosine 5'-phosphate + Diphosphate <=> Xanthine + 5-Phospho-alpha-D-ribose 1-diphosphate (R02142, EC 2.4.2.8). Catalysed by hypoxanthine phosphoribosyltransferase: hpt (EI427_03315).
- Xanthosine 5'-phosphate <=> Xanthosine. Xanthosine 5'-phosphate + H2O <=> Xanthosine + Orthophosphate (R02719, EC 3.1.3.5). Catalysed by 5'-nucleotidase: EI427_21450; 5'/3'-nucleotidase: surE (EI427_07800).
- Xanthosine <=> Xanthine. Xanthosine + Orthophosphate <=> Xanthine + alpha-D-Ribose 1-phosphate (R02297, EC 2.4.2.1). Catalysed by purine-nucleoside phosphorylase: deoD (EI427_06820).
- Sulfate <=> Adenylyl sulfate. ATP + Sulfate <=> Diphosphate + Adenylyl sulfate (R00529, EC 2.7.7.4). Catalysed by sulfate adenylyltransferase subunit 1: cysN (EI427_10215), cysN (EI427_14610); sulfate adenylyltransferase subunit 2: cysD (EI427_10220), cysD (EI427_14605).
- L-Asparagine <=> L-Aspartate. ATP + L-Aspartate + L-Glutamine + H2O <=> AMP + Diphosphate + L-Asparagine + L-Glutamate (R00578, EC 6.3.5.4). Catalysed by asparagine synthase (glutamine-hydrolysing): asnB (EI427_06590), asnB (EI427_12450).
- L-Leucine <=> 4-Methyl-2-oxopentanoate. L-Leucine + H2O + NAD+ <=> 4-Methyl-2-oxopentanoate + Ammonia + NADH + H+ (R01088, EC 1.4.1.9). Catalysed by leucine dehydrogenase: EI427_14655.
- L-Leucine <=> 4-Methyl-2-oxopentanoate. L-Leucine + 2-Oxoglutarate <=> 4-Methyl-2-oxopentanoate + L-Glutamate (R01090, EC 2.6.1.42). Catalysed by branched-chain amino acid aminotransferase: ilvE.
- alpha-D-Glucose <=> beta-D-Glucose (R01602, EC 5.1.3.3). Catalysed by aldose 1-epimerase: EI427_25350, EI427_25390.
- beta-D-Glucose <=> beta-D-Glucose 6-phosphate. ATP + beta-D-Glucose <=> ADP + beta-D-Glucose 6-phosphate (R01600, EC 2.7.1.2). Catalysed by glucokinase: EI427_05995, EI427_19920, EI427_19930.
- alpha-D-Glucose <=> alpha-D-Glucose 6-phosphate. ATP + alpha-D-Glucose <=> ADP + alpha-D-Glucose 6-phosphate (R01786, EC 2.7.1.2). Catalysed by glucokinase: EI427_05995, EI427_19920, EI427_19930.
- N-Acetylornithine <=> N-Acetyl-L-glutamate 5-semialdehyde. N-Acetylornithine + 2-Oxoglutarate <=> N-Acetyl-L-glutamate 5-semialdehyde + L-Glutamate (R02283, EC 2.6.1.11). Catalysed by acetylornithine/N-succinyldiaminopimelate aminotransferase: EI427_03070.
- Prunasin <=> Mandelonitrile. Prunasin + H2O <=> Mandelonitrile + D-Glucose (R02558, EC 3.2.1.21). Catalysed by beta-glucosidase: EI427_10895, EI427_25505.
- Prunasin <=> Amygdalin. Prunasin + D-Glucose <=> Amygdalin + H2O (R02985, EC 3.2.1.21). Catalysed by beta-glucosidase: EI427_10895, EI427_25505.
- 5-Phosphoribosylamine <=> 5'-Phosphoribosylglycinamide. ATP + 5-Phosphoribosylamine + Glycine <=> ADP + Orthophosphate + 5'-Phosphoribosylglycinamide (R04144, EC 6.3.4.13). Catalysed by phosphoribosylamine---glycine ligase: purD (EI427_02355).
- Aminoimidazole ribotide <=> 5-Carboxyamino-1-(5-phospho-D-ribosyl)imidazole. ATP + Aminoimidazole ribotide + HCO3- <=> ADP + Orthophosphate + 5-Carboxyamino-1-(5-phospho-D-ribosyl)imidazole (R07404, EC 6.3.4.18). Catalysed by 5-(carboxyamino)imidazole ribonucleotide synthase: EI427_02350.
- 5-Carboxyamino-1-(5-phospho-D-ribosyl)imidazole <=> 1-(5-Phospho-D-ribosyl)-5-amino-4-imidazolecarboxylate (R07405, EC 5.4.99.18). Catalysed by 5-(carboxyamino)imidazole ribonucleotide mutase: purE (EI427_20180).
- 1-(5'-Phosphoribosyl)-5-amino-4-(N-succinocarboxamide)-imidazole <=> 1-(5'-Phosphoribosyl)-5-amino-4-imidazolecarboxamide. 1-(5'-Phosphoribosyl)-5-amino-4-(N-succinocarboxamide)-imidazole <=> Fumarate + 1-(5'-Phosphoribosyl)-5-amino-4-imidazolecarboxamide (R04559, EC 4.3.2.2). Catalysed by adenylosuccinate lyase: EI427_08025.
- 1-(5'-Phosphoribosyl)-5-amino-4-imidazolecarboxamide <=> 1-(5'-Phosphoribosyl)-5-formamido-4-imidazolecarboxamide. 10-Formyltetrahydrofolate + 1-(5'-Phosphoribosyl)-5-amino-4-imidazolecarboxamide <=> Tetrahydrofolate + 1-(5'-Phosphoribosyl)-5-formamido-4-imidazolecarboxamide (R04560, EC 2.1.2.3). Catalysed by phosphoribosylaminoimidazolecarboxamide formyltransferase / IMP cyclohydrolase: purH.
- 2-Octaprenyl-6-methoxy-1,4-benzoquinone <=> 2-Octaprenyl-3-methyl-6-methoxy-1,4-benzoquinone. 2-Octaprenyl-6-methoxy-1,4-benzoquinone + S-Adenosyl-L-methionine <=> 2-Octaprenyl-3-methyl-6-methoxy-1,4-benzoquinone + S-Adenosyl-L-homocysteine (R04990). Catalysed by demethylmenaquinone methyltransferase / 2-methoxy-6-polyprenyl-1,4-benzoquinol methylase: ubiE.
- UDP-glucose <=> alpha,alpha'-Trehalose 6-phosphate. UDP-glucose + alpha-D-Glucose 6-phosphate <=> UDP + alpha,alpha'-Trehalose 6-phosphate (R02737, EC 2.4.1.15). Catalysed by trehalose 6-phosphate synthase/phosphatase: EI427_15800.
- alpha,alpha'-Trehalose 6-phosphate <=> alpha,alpha-Trehalose. alpha,alpha'-Trehalose 6-phosphate + H2O <=> alpha,alpha-Trehalose + Orthophosphate (R02778, EC 3.1.3.12). Catalysed by trehalose 6-phosphate synthase/phosphatase: EI427_15800.
- Enzyme N6-(dihydrolipoyl)lysine + NAD+ <=> Enzyme N6-(lipoyl)lysine + NADH + H+ (R07618, EC 1.8.1.4). Catalysed by dihydrolipoyl dehydrogenase: lpdA.

Modules complete in this genome
- Valine/isoleucine biosynthesis, pyruvate => valine / 2-oxobutanoate => isoleucine (M00019)
- Cysteine biosynthesis, serine => cysteine (M00021)
- Tryptophan biosynthesis, chorismate => tryptophan (M00023)
- Histidine biosynthesis, PRPP => histidine (M00026)
- Glyoxylate cycle (M00012)
- Pantothenate biosynthesis, valine/L-aspartate => pantothenate (M00119)
- Heme biosynthesis, plants and bacteria, glutamate => heme (M00121)
- Leucine biosynthesis, 2-oxoisovalerate => 2-oxoisocaproate (M00432)
- dTDP-L-Rha biosynthesis, Glc-1P => dTDP-L-Rha (M00793)

Related pathways
- Glycolysis / Gluconeogenesis; Citrate cycle (TCA cycle); Pentose phosphate pathway; Ascorbate and aldarate metabolism; Ubiquinone and other terpenoid-quinone biosynthesis; Arginine biosynthesis; Purine metabolism; Alanine, aspartate and glutamate metabolism; Glycine, serine and threonine metabolism; Monobactam biosynthesis; Cysteine and methionine metabolism; Valine, leucine and isoleucine degradation; Valine, leucine and isoleucine biosynthesis; Lysine biosynthesis; Penicillin and cephalosporin biosynthesis; Carbapenem biosynthesis; Histidine metabolism; Tryptophan metabolism; Phenylalanine, tyrosine and tryptophan biosynthesis; Novobiocin biosynthesis; Cyanoamino acid metabolism; Starch and sucrose metabolism; Streptomycin biosynthesis; Polyketide sugar unit biosynthesis; Acarbose and validamycin biosynthesis; Glycerophospholipid metabolism; alpha-Linolenic acid metabolism; Glyoxylate and dicarboxylate metabolism; Butanoate metabolism; Riboflavin metabolism; Pantothenate and CoA biosynthesis; Porphyrin metabolism; Terpenoid backbone biosynthesis; Carotenoid biosynthesis; Biosynthesis of various plant secondary metabolites
